One subsystem of 431947.7 (emmamglass/Bacterial_Pathogens_GENRE_Database), a genome-scale metabolic model of Porphyromonas gingivalis ATCC 33277: 3 reactions and 3 genes.
The model file names no subsystems; reactions are grouped by the subsystem or pathway that their identifiers have in BiGG, VMH, KEGG or MetaCyc, so a group may be only a fragment of its pathway.
The model names genes by KEGG entries, such as pgi:PG_1114. These are probably homologs, not this organism's own genes.

1. L-Aspartate 1-Carboxy-Lyase (Beta-Alanine-Forming), EC 4.1.1.11, 4.1.1.15
   L-Aspartate + H+ → beta-Alanine + CO2  (cytosol)
   Genes: pgi:PG_1114

2. Pantoate:Beta-Alanine Ligase (Amp-Forming), EC 6.3.2.1
   Pantoate + ATP + beta-Alanine → PAN + PPi + AMP + 2 H+  (cytosol)
   Genes: pgn:PGN_1492

3. Propanoyl-Coa:(Acceptor) 2,3-Oxidoreductase, EC 1.3.99.3
   Acrylyl-CoA + FADH2 → FAD + Propionyl-CoA  (cytosol)
   Genes: lbj:LBJ_1648

Genes: pgi:PG_1114, pgn:PGN_1492, lbj:LBJ_1648

Subsystem: beta-Alanine metabolism